Generic genome-scale metabolic model of Homo sapiens (QuantitativeBiology/ai-hackathon-humangem): Xenobiotics metabolism
Organism: Homo sapiens
155 reactions and 106 genes.

reaction | equation | compartment | EC | gene rule | PMID
Unspecific Monooxygenase | benzo[a]pyrene + H+ + NADPH + O2 → H2O + NADP+ + Benzo[A]Pyrene-2,3-Oxide | cytosol | 1.14.14.1 | - | -
Microsomal Epoxide Hydrolase | H2O + Benzo[A]Pyrene-2,3-Oxide → Benzo[A]Pyrene-2,3-Diol | cytosol | 3.3.2.9 | EPHX2 | -
Unspecific Monooxygenase | benzo[a]pyrene + H+ + NADPH + O2 → H2O + NADP+ + Benzo[A]Pyrene-2,3-Oxide | endoplasmic reticulum | 1.14.14.1 | CYP3A43 or CYP2D6 or CYP3A5 or CYP2C18 or CYP2E1 or CYP2J2 or CYP1B1 or CYP2C9 or CYP2C8 or CYP1A1 or CYP1A2 or CYP4B1 or CYP3A4 or CYP3A7 or CYP2S1 or CYP4F11 or CYP4Z1 or CYP4F12 or CYP4F8 or CYP2B6 or CYP2F1 or CYP2A13 or CYP2A7 or CYP2A6 | -
Microsomal Epoxide Hydrolase | H2O + Benzo[A]Pyrene-2,3-Oxide → Benzo[A]Pyrene-2,3-Diol | endoplasmic reticulum | 3.3.2.9 | EPHX1 | -
Microsomal Epoxide Hydrolase | H2O + Benzo[A]Pyrene-2,3-Oxide → Benzo[A]Pyrene-2,3-Diol | peroxisome | 3.3.2.9 | EPHX2 | -
Microsomal Epoxide Hydrolase | benzo[a]pyrene-4,5-oxide + H2O → 2 H+ + Benzo[A]Pyrene-4,5-Diol | endoplasmic reticulum | 3.3.2.9 | EPHX1 | -
Microsomal Epoxide Hydrolase | benzo[a]pyrene-4,5-oxide + H2O → 2 H+ + Benzo[A]Pyrene-4,5-Diol | peroxisome | 3.3.2.9 | EPHX2 | -
Microsomal Epoxide Hydrolase | benzo[a]pyrene-9,10-oxide + H2O → 2 H+ + Benzo[A]Pyrene-9,10-Diol | endoplasmic reticulum | 3.3.2.9 | EPHX1 | -
Microsomal Epoxide Hydrolase | benzo[a]pyrene-9,10-oxide + H2O → 2 H+ + Benzo[A]Pyrene-9,10-Diol | peroxisome | 3.3.2.9 | EPHX2 | -
Unspecific Monooxygenase | 7,12-dimethylbenz[a]anthracene + H+ + NADPH + O2 → H2O + NADP+ + 7,12-dimethylbenz[a]anthracene 3,4-oxide | cytosol | 1.14.14.1 | CYP1B1 | -
Microsomal Epoxide Hydrolase | H2O + 7,12-dimethylbenz[a]anthracene 3,4-oxide → trans-3,4-dihydro-3,4-dihydroxy-7,12-dimethylbenz[a]anthracene | cytosol | 3.3.2.9 | EPHX1 or EPHX2 | -
Unspecific Monooxygenase | H+ + NADPH + O2 + trans-3,4-dihydro-3,4-dihydroxy-7,12-dimethylbenz[a]anthracene → H2O + NADP+ + (1aalpha,2beta,3alpha,11calpha)-1a,2,3,11c-tetrahydro-6,11-dimethylbenzo[6,7]phenanthro[3,4-b]oxirene-2,3-diol | cytosol | 1.14.14.1 | CYP1B1 or CYP1A1 | 8555413, 8674051
Unspecific Monooxygenase | 7,12-dimethylbenz[a]anthracene + H+ + NADPH + O2 → H2O + NADP+ + 7,12-dimethylbenz[a]anthracene 3,4-oxide | endoplasmic reticulum | 1.14.14.1 | CYP3A43 or CYP2D6 or CYP3A5 or CYP2C18 or CYP2E1 or CYP2J2 or CYP1B1 or CYP2C9 or CYP2C8 or CYP1A1 or CYP1A2 or CYP4B1 or CYP3A4 or CYP3A7 or CYP2S1 or CYP4F11 or CYP4F12 or CYP4F8 or CYP2B6 or CYP2F1 or CYP2A13 or CYP2A7 or CYP2A6 | -
Microsomal Epoxide Hydrolase | H2O + 7,12-dimethylbenz[a]anthracene 3,4-oxide → trans-3,4-dihydro-3,4-dihydroxy-7,12-dimethylbenz[a]anthracene | endoplasmic reticulum | 3.3.2.9 | EPHX1 | -
Unspecific Monooxygenase | H+ + NADPH + O2 + trans-3,4-dihydro-3,4-dihydroxy-7,12-dimethylbenz[a]anthracene → H2O + NADP+ + (1aalpha,2beta,3alpha,11calpha)-1a,2,3,11c-tetrahydro-6,11-dimethylbenzo[6,7]phenanthro[3,4-b]oxirene-2,3-diol | endoplasmic reticulum | 1.14.14.1 | CYP3A43 or CYP2D6 or CYP3A5 or CYP2E1 or CYP2J2 or CYP1B1 or CYP2C9 or CYP2C8 or CYP1A1 or CYP1A2 or CYP4B1 or CYP3A4 or CYP3A7 or CYP2S1 or CYP4F11 or CYP4Z1 or CYP4F12 or CYP4F8 or CYP2B6 or CYP2F1 or CYP2A13 or CYP2A7 or CYP2A6 | -
Microsomal Epoxide Hydrolase | H2O + 7,12-dimethylbenz[a]anthracene 3,4-oxide → trans-3,4-dihydro-3,4-dihydroxy-7,12-dimethylbenz[a]anthracene | peroxisome | 3.3.2.9 | EPHX2 | -
Unspecific Monooxygenase | H+ + NADPH + O2 + Dibenzo[A,L]Pyrene → H2O + NADP+ + Dibenzo[A,L]Pyrene-11,12-Epoxide | cytosol | 1.14.14.1 | - | -
Microsomal Epoxide Hydrolase | H2O + Dibenzo[A,L]Pyrene-11,12-Epoxide → Dibenzo[A,L]Pyrene-11,12-Diol | cytosol | 3.3.2.9 | EPHX2 | -
Unspecific Monooxygenase | NADPH + O2 + Dibenzo[A,L]Pyrene-11,12-Diol → H+ + H2O + NADP+ + Dibenzo[A,L]Pyrene-11,12-Diol-13,14-Epoxide | cytosol | 1.14.14.1 | - | -
Unspecific Monooxygenase | H+ + NADPH + O2 + Dibenzo[A,L]Pyrene → H2O + NADP+ + Dibenzo[A,L]Pyrene-11,12-Epoxide | endoplasmic reticulum | 1.14.14.1 | CYP3A43 or CYP2D6 or CYP3A5 or CYP2C18 or CYP2E1 or CYP2J2 or CYP1B1 or CYP2C9 or CYP2C8 or CYP1A1 or CYP1A2 or CYP4B1 or CYP3A4 or CYP3A7 or CYP2S1 or CYP4F11 or CYP4Z1 or CYP4F12 or CYP4F8 or CYP2B6 or CYP2F1 or CYP2A13 or CYP2A7 or CYP2A6 | -
Microsomal Epoxide Hydrolase | H2O + Dibenzo[A,L]Pyrene-11,12-Epoxide → Dibenzo[A,L]Pyrene-11,12-Diol | endoplasmic reticulum | 3.3.2.9 | EPHX1 | -
Unspecific Monooxygenase | NADPH + O2 + Dibenzo[A,L]Pyrene-11,12-Diol → H+ + H2O + NADP+ + Dibenzo[A,L]Pyrene-11,12-Diol-13,14-Epoxide | endoplasmic reticulum | 1.14.14.1 | CYP3A43 or CYP2D6 or CYP3A5 or CYP2C18 or CYP2E1 or CYP2J2 or CYP1B1 or CYP2C9 or CYP2C8 or CYP1A1 or CYP1A2 or CYP4B1 or CYP3A4 or CYP3A7 or CYP2S1 or CYP4F11 or CYP4Z1 or CYP4F12 or CYP4F8 or CYP2B6 or CYP2F1 or CYP2A13 or CYP2A7 or CYP2A6 | -
Microsomal Epoxide Hydrolase | H2O + Dibenzo[A,L]Pyrene-11,12-Epoxide → Dibenzo[A,L]Pyrene-11,12-Diol | peroxisome | 3.3.2.9 | EPHX2 | -
chloride:hydrogen-peroxide oxidoreductase (hypochlorite-forming) | H2O + hypochlorite ⇌ chloride + H+ + H2O2 | cytosol | 1.11.1.7 | PRDX6 or EPX or LPO | 10753880
peroxidase (hypochlorite) | H+ + hypochlorite + nitrite ⇌ H2O + nitryl-chloride | cytosol | 1.11.1.7 | EPX or PXDN or LPO | 9450756
Benzpyrene, NADPH:oxygen oxidoreductase (RH-hydroxylating or -epoxidizing) | benzo[a]pyrene + H+ + NADPH + O2 → benzo[a]pyrene-9,10-oxide + H2O + NADP+ | cytosol | 1.14.14.1 | CYP3A43 or CYP3A5 or CYP2C18 or CYP1B1 or CYP2C9 or CYP2C8 or CYP1A1 or CYP3A4 or CYP3A7 or CYP2C19 | -
Microsomal Epoxide Hydrolase | benzo[a]pyrene-9,10-oxide + H2O → 2 H+ + Benzo[A]Pyrene-9,10-Diol | cytosol | 3.3.2.9 | EPHX2 | -
benzo[a]pyrene-9,10-oxide to 9-hydroxybenzo[a]pyrene conversion | benzo[a]pyrene-9,10-oxide → 9-hydroxybenzo[a]pyrene | cytosol | - | - | -
cytochrome P450 (9-hydroxybenzo[a]pyrene) | 9-hydroxybenzo[a]pyrene + H+ + NADPH + O2 → 9-hydroxybenzo[a]pyrene-4,5-oxide + H2O + NADP+ | cytosol | 1.14.14.1 | CYP3A43 or CYP3A5 or CYP2C18 or CYP1B1 or CYP2C9 or CYP2C8 or CYP1A1 or CYP3A4 or CYP3A7 or CYP2C19 | -
Benzpyrene,NADPH:oxygen oxidoreductase (RH-hydroxylating or -epoxidizing) | benzo[a]pyrene + H+ + NADPH + O2 → benzo[a]pyrene-7,8-oxide + H2O + NADP+ | cytosol | 1.14.14.1 | CYP3A43 or CYP3A5 or CYP2C18 or CYP1B1 or CYP2C9 or CYP2C8 or CYP1A1 or CYP3A4 or CYP3A7 or CYP2C19 | -
benzo[a]pyrene-7,8-oxide hydrolase | benzo[a]pyrene-7,8-oxide + H2O ⇌ benzo[a]pyrene-7,8-diol | cytosol | 3.3.2.9 | EPHX1 | -
7,8-dihydro-7-hydroxy-8-S-glutathionyl-benzo[a]pyrene hydrolase | benzo[a]pyrene-7,8-diol + GSH + H+ → 7,8-dihydro-7-hydroxy-8-S-glutathionyl-benzo[a]pyrene + H2O | cytosol | 2.5.1.18 | MGST1 or GSTO2 or GSTP1 or MGST2 or GSTM1 or GSTM5 or GSTM3 or MGST3 or GSTO1 or GSTM4 or GSTA4 or GSTA3 or GSTA5 or GSTK1 or GSTM2 or GSTA1 or GSTA2 | -
cytochrome P450 (benzo[a]pyrene-7,8-diol) | benzo[a]pyrene-7,8-diol + H+ + NADPH + O2 → benzo[a]pyrene-7,8-dihydrodiol-9,10-oxide + H2O + NADP+ | cytosol | 1.14.14.1 | CYP3A43 or CYP3A5 or CYP2C18 or CYP1B1 or CYP2C9 or CYP2C8 or CYP1A1 or CYP3A4 or CYP3A7 or CYP2C19 | -
benzpyrene,NADPH:oxygen oxidoreductase (RH-hydroxylating or -epoxidizing) | benzo[a]pyrene + H+ + NADPH + O2 → benzo[a]pyrene-4,5-oxide + H2O + NADP+ | cytosol | 1.14.14.1 | CYP3A43 or CYP3A5 or CYP2C18 or CYP1B1 or CYP2C9 or CYP2C8 or CYP1A1 or CYP3A4 or CYP3A7 or CYP2C19 | -
Microsomal Epoxide Hydrolase | benzo[a]pyrene-4,5-oxide + H2O → 2 H+ + Benzo[A]Pyrene-4,5-Diol | cytosol | 3.3.2.9 | EPHX2 | -
glutathione transferase | 4,5-dihydro-4-hydroxy-5-S-glutathionyl-benzo[a]pyrene ⇌ benzo[a]pyrene-4,5-oxide + GSH + H+ | cytosol | 2.5.1.18 | MGST1 or GSTO2 or GSTP1 or MGST2 or GSTM1 or GSTM5 or GSTM3 or MGST3 or GSTO1 or GSTM4 or GSTA4 or GSTA3 or GSTA5 or GSTK1 or GSTM2 or GSTA1 or GSTA2 | -
glutathione transferase | (1R,2S)-naphthalene 1,2-oxide + GSH → (1R)-hydroxy-(2R)-glutathionyl-1,2-dihydronaphthalene + H+ | cytosol | 2.5.1.18 | MGST1 or GSTO2 or GSTP1 or MGST2 or GSTM1 or GSTM5 or GSTM3 or MGST3 or GSTO1 or GSTM4 or GSTA4 or GSTA3 or GSTA5 or GSTK1 or GSTM2 or GSTA1 or GSTA2 | -
glutathione transferase | (1S,2R)-naphthalene 1,2-oxide + GSH → (1S)-hydroxy-(2S)-glutathionyl-1,2-dihydronaphthalene + H+ | cytosol | 2.5.1.18 | MGST1 or GSTO2 or GSTP1 or MGST2 or GSTM1 or GSTM5 or GSTM3 or MGST3 or GSTO1 or GSTM4 or GSTA4 or GSTA3 or GSTA5 or GSTK1 or GSTM2 or GSTA1 or GSTA2 | -
glutathione-S-transferase | aflatoxin B1-exo-8,9-epoxide + GSH + H+ → aflatoxin B1-exo-8,9-epoxide-GSH | cytosol | 2.5.1.18 | MGST1 or GSTO2 or GSTP1 or MGST2 or GSTM1 or GSTM5 or GSTM3 or MGST3 or GSTO1 or GSTM4 or GSTA4 or GSTA3 or GSTA5 or GSTK1 or GSTM2 or GSTA1 or GSTA2 | -
trichloroethene:glutathione S-(1,2-dichlorovinyl)transferase | GSH + trichloroethene → chloride + H+ + S-(1,2-dichlorovinyl)glutathione | cytosol | 2.5.1.18 | MGST1 or GSTO2 or GSTP1 or MGST2 or GSTM1 or GSTM5 or GSTM3 or MGST3 or GSTO1 or GSTM4 or GSTA4 or GSTA3 or GSTA5 or GSTK1 or GSTM2 or GSTA1 or GSTA2 | -
glutathione transferase (bromobenzene-3,4-oxide) | bromobenzene-3,4-oxide + GSH + H+ → 3,4-dihydro-3-hydroxy-4-S-glutathionyl bromobenzene | cytosol | 2.5.1.18 | MGST1 or GSTO2 or GSTP1 or MGST2 or GSTM1 or GSTM5 or GSTM3 or MGST3 or GSTO1 or GSTM4 or GSTA4 or GSTA3 or GSTA5 or GSTK1 or GSTM2 or GSTA1 or GSTA2 | -
glutathione transferase (bromobenzene-2,3-oxide) | bromobenzene-2,3-oxide + GSH + H+ → 2,3-dihydro-2-S-glutathionyl-3-hydroxy bromobenzene | cytosol | 2.5.1.18 | MGST1 or GSTO2 or GSTP1 or MGST2 or GSTM1 or GSTM5 or GSTM3 or MGST3 or GSTO1 or GSTM4 or GSTA4 or GSTA3 or GSTA5 or GSTK1 or GSTM2 or GSTA1 or GSTA2 | -
glutathione transferase | 1-nitronaphthalene-5,6-oxide + GSH + H+ → 1-nitro-5-hydroxy-6-glutathionyl-5,6-dihydronaphthalene | cytosol | 2.5.1.18 | MGST1 or GSTO2 or GSTP1 or MGST2 or GSTM1 or GSTM5 or GSTM3 or MGST3 or GSTO1 or GSTM4 or GSTA4 or GSTA3 or GSTA5 or GSTK1 or GSTM2 or GSTA1 or GSTA2 | -
glutathione transferase | 1-nitronaphthalene-5,6-oxide + GSH + H+ → 1-nitro-5-glutathionyl-6-hydroxy-5,6-dihydronaphthalene | cytosol | 2.5.1.18 | MGST1 or GSTO2 or GSTP1 or MGST2 or GSTM1 or GSTM5 or GSTM3 or MGST3 or GSTO1 or GSTM4 or GSTA4 or GSTA3 or GSTA5 or GSTK1 or GSTM2 or GSTA1 or GSTA2 | -
glutathione transferase | 1-nitronaphthalene-7,8-oxide + GSH + H+ → 1-nitro-7-hydroxy-8-glutathionyl-7,8-dihydronaphthalene | cytosol | 2.5.1.18 | MGST1 or GSTO2 or GSTP1 or MGST2 or GSTM1 or GSTM5 or GSTM3 or MGST3 or GSTO1 or GSTM4 or GSTA4 or GSTA3 or GSTA5 or GSTK1 or GSTM2 or GSTA1 or GSTA2 | -
glutathione transferase | 1-nitronaphthalene-7,8-oxide + GSH + H+ → 1-nitro-7-glutathionyl-8-hydroxy-7,8-dihydronaphthalene | cytosol | 2.5.1.18 | MGST1 or GSTO2 or GSTP1 or MGST2 or GSTM1 or GSTM5 or GSTM3 or MGST3 or GSTO1 or GSTM4 or GSTA4 or GSTA3 or GSTA5 or GSTK1 or GSTM2 or GSTA1 or GSTA2 | -
glutathione transferase (2,2-dichloroacetaldehyde) | 2,2-dichloroacetaldehyde + GSH + H+ → S-(2,2-dichloro-1-hydroxy)ethyl glutathione | cytosol | 2.5.1.18 | MGST1 or GSTO2 or GSTP1 or MGST2 or GSTM1 or GSTM5 or GSTM3 or MGST3 or GSTO1 or GSTM4 or GSTA4 or GSTA3 or GSTA5 or GSTK1 or GSTM2 or GSTA1 or GSTA2 | -
glutathione transferase | 1,1-dichloroethylene epoxide + GSH → 2-(S-glutathionyl)acetyl chloride + chloride + H+ | cytosol | 2.5.1.18 | MGST1 or GSTO2 or GSTP1 or MGST2 or GSTM1 or GSTM5 or GSTM3 or MGST3 or GSTO1 or GSTM4 or GSTA4 or GSTA3 or GSTA5 or GSTK1 or GSTM2 or GSTA1 or GSTA2 | -
glutathione transferase | 2-(S-glutathionyl)acetyl chloride + GSH → 2-(S-glutathionyl)acetyl glutathione + chloride + H+ | cytosol | 2.5.1.18 | MGST1 or GSTO2 or GSTP1 or MGST2 or GSTM1 or GSTM5 or GSTM3 or MGST3 or GSTO1 or GSTM4 or GSTA4 or GSTA3 or GSTA5 or GSTK1 or GSTM2 or GSTA1 or GSTA2 | -
2-(S-glutathionyl)acetyl glutathione hydrolysis | 2-(S-glutathionyl)acetyl glutathione + H2O → 2-S-glutathionyl acetate + GSH | cytosol | - | - | -
chloroacetyl-chloride:glutathione S-chloroacetyltransferase | chloroacetyl chloride + GSH → chloride + H+ + S-(2-chloroacetyl)glutathione | cytosol | 2.5.1.18 | MGST1 or GSTO2 or GSTP1 or MGST2 or GSTM1 or GSTM5 or GSTM3 or MGST3 or GSTO1 or GSTM4 or GSTA4 or GSTA3 or GSTA5 or GSTK1 or GSTM2 or GSTA1 or GSTA2 | -
2-bromoacetaldehyde:glutathione S-(formylmethyl)transferase | 2-bromoacetaldehyde + GSH → 2 H+ + bromide + S-(formylmethyl)glutathione | cytosol | 2.5.1.18 | MGST1 or GSTO2 or GSTP1 or MGST2 or GSTM1 or GSTM5 or GSTM3 or MGST3 or GSTO1 or GSTM4 or GSTA4 or GSTA3 or GSTA5 or GSTK1 or GSTM2 or GSTA1 or GSTA2 | -
S-(formylmethyl)glutathione to S-(2-hydroxyethyl)glutathione conversion | 3 H+ + S-(formylmethyl)glutathione → S-(2-hydroxyethyl)glutathione | cytosol | - | - | -
1,2-dibromoethane:glutathione ethylenetransferase (episulfonium-forming) | 1,2-dibromoethane + GSH → glutathione episulfonium ion + 2 H+ + 2 bromide | cytosol | 2.5.1.18 | MGST1 or GSTO2 or GSTP1 or MGST2 or GSTT2B or GSTM1 or GSTM5 or GSTM3 or MGST3 or GSTO1 or GSTM4 or GSTA4 or GSTA3 or GSTA5 or GSTK1 or GSTM2 or GSTA1 or GSTA2 | -
glutathione episulfonium ion hydrolysis | glutathione episulfonium ion + H2O → S-(2-hydroxyethyl)glutathione | cytosol | - | - | -
2-(S-glutathionyl)acetyl chloride hydrolysis | 2-(S-glutathionyl)acetyl chloride + H2O → 2-S-glutathionyl acetate + chloride + H+ | cytosol | - | - | -
naphthalene, NADPH:oxygen oxidoreductase (RH-hydroxylating or -epoxidizing) | H+ + NADPH + naphthalene + O2 → (1R,2S)-naphthalene 1,2-oxide + H2O + NADP+ | cytosol | 1.14.14.1 | CYP3A43 or CYP3A5 or CYP2C18 or CYP1B1 or CYP2C9 or CYP2C8 or CYP1A1 or CYP3A4 or CYP3A7 or CYP2C19 | -
(1R,2S)-naphthalene 1,2-oxide hydrolase | (1R,2S)-naphthalene 1,2-oxide + H2O → 1,2-dihydronaphthalene-1,2-diol | cytosol | 3.3.2.9 | EPHX1 | -
1,2-Dihydronaphthalene-1,2-diol dehydrogenase | 1,2-dihydronaphthalene-1,2-diol + NADP+ → H+ + NADPH + naphthalene-1,2-diol | cytosol | 1.3.1.20 | DHDH or AKR1C2 or AKR1C1 or AKR1C3 or AKR1C4 | -
naphthalene-1,2-diol to 1,2-naphthoquinone conversion | naphthalene-1,2-diol → 1,2-naphthoquinone + 2 H+ | cytosol | - | - | -
1,2-dihydronaphthalene-1,2-diol hydroxylation | 1,2-dihydronaphthalene-1,2-diol + H+ + NADPH + O2 → 1,2-dihydroxy-3,4-epoxy-1,2,3,4-tetrahydronaphthalene + H2O + NADP+ | cytosol | - | - | -
(1R,2S)-naphthalene 1,2-oxide to 1-naphthol conversion | (1R,2S)-naphthalene 1,2-oxide → 1-naphthol | cytosol | - | - | -
1-naphthol hydroxylation | 1-naphthol + H+ + NADPH + O2 → 1,4-dihydroxynaphthalene + H2O + NADP+ | cytosol | - | - | -
1,4-dihydroxynaphthalene to 1,4-naphthoquinone conversion | 1,4-dihydroxynaphthalene → 1,4-naphthoquinone + 2 H+ | cytosol | - | - | -
(1R,2S)-naphthalene 1,2-oxide to 2-naphthol conversion | (1R,2S)-naphthalene 1,2-oxide → 2-naphthol | cytosol | - | - | -
beta-Naphthol, NADPH:oxygen oxidoreductase (RH-hydroxylating or -epoxidizing) | 2-naphthol + H+ + NADPH + O2 → H2O + NADP+ + naphthalene-1,2-diol | cytosol | - | - | -
Naphthalene, NADPH:oxygen oxidoreductase (RH-hydroxylating or -epoxidizing) | H+ + NADPH + naphthalene + O2 → (1S,2R)-naphthalene 1,2-oxide + H2O + NADP+ | cytosol | 1.14.14.1 | CYP3A43 or CYP3A5 or CYP2C18 or CYP1B1 or CYP2C9 or CYP2C8 or CYP1A1 or CYP3A4 or CYP3A7 or CYP2C19 | -
(1S,2R)-naphthalene 1,2-oxide hydrolase | (1S,2R)-naphthalene 1,2-oxide + H2O → 1,2-dihydronaphthalene-1,2-diol | cytosol | 3.3.2.9 | EPHX1 | -
(1S,2R)-naphthalene 1,2-oxide to 1-naphthol conversion | (1S,2R)-naphthalene 1,2-oxide → 1-naphthol | cytosol | - | - | -
(1S,2R)-naphthalene 1,2-oxide to 2-naphthol conversion | (1S,2R)-naphthalene 1,2-oxide → 2-naphthol | cytosol | - | - | -
unspecific monooxygenase (aflatoxin B1) | aflatoxin B1 + H+ + NADPH + O2 → aflatoxin Q1 + H2O + NADP+ | cytosol | 1.14.14.1 | CYP3A43 or CYP3A5 or CYP2C18 or CYP1B1 or CYP2C9 or CYP2C8 or CYP1A1 or CYP3A4 or CYP3A7 or CYP2C19 | -
cytochrome P450 (aflatoxin B1) | aflatoxin B1 + H+ + NADPH + O2 → aflatoxin M1 + H2O + NADP+ | cytosol | 1.14.14.1 | CYP1A2 | -
unspecific monooxygenase (aflatoxin M1) | aflatoxin M1 + H+ + NADPH + O2 ⇌ aflatoxin M1-8,9-epoxide + H2O + NADP+ | cytosol | 1.14.14.1 | CYP3A43 or CYP3A5 or CYP1B1 or CYP2C9 or CYP2C8 or CYP1A1 or CYP3A4 or CYP3A7 or CYP2C19 | -
cytochrome P450 (aflatoxin B1) | aflatoxin B1 + H+ + NADPH + O2 → aflatoxin B1-endo-8,9-epoxide + H2O + NADP+ | cytosol | 1.14.14.1 | CYP1A2 | -
unspecific monooxygenase (aflatoxin B1) | aflatoxin B1 + H+ + NADPH + O2 → aflatoxin B1-exo-8,9-epoxide + H2O + NADP+ | cytosol | 1.14.14.1 | CYP3A43 or CYP3A5 or CYP1B1 or CYP2C9 or CYP2C8 or CYP1A1 or CYP3A4 or CYP3A7 or CYP2C19 | -
epoxide hydrolase | aflatoxin B1-exo-8,9-epoxide + H2O → aflatoxin B1 diol | cytosol | 3.3.2.9 | EPHX1 | -
aflatoxin B1 diol to aflatoxin B1 dialdehyde conversion | aflatoxin B1 diol → aflatoxin B1 dialdehyde + H+ | cytosol | - | - | -
D-arabinitol 4-dehydrogenase (aflatoxin B1 dialdehyde) | aflatoxin B1 dialdehyde + 2 H+ → 1,2,3,4-tetrahydro-alpha,7-dihydroxy-beta-(hydroxymethyl)-9-methoxy-3,4-dioxocyclopenta[c][1]benzopyran-6-propanal | cytosol | 1.1.1.11 | AKR7A2 or AKR7A3 | -
D-arabinitol 4-dehydrogenase | 1,2,3,4-tetrahydro-alpha,7-dihydroxy-beta-(hydroxymethyl)-9-methoxy-3,4-dioxocyclopenta[c][1]benzopyran-6-propanal + 3 H+ → 6-[2,3-dihydroxy-1-(hydroxymethyl)propyl]-1,2-dihydro-7-hydroxy-9-methoxy-cyclopenta[c][1]benzopyran-3,4-dione | cytosol | 1.1.1.11 | AKR7A2 or AKR7A3 | -
D-arabinitol 4-dehydrogenase (aflatoxin B1 dialdehyde) | aflatoxin B1 dialdehyde + 2 H+ → alpha-(1,2-dihydroxyethyl)-1,2,3,4-tetrahydro-7-hydroxy-9-methoxy-3,4-dioxocyclopenta[c][1]benzopyran-6-acetaldehyde | cytosol | 1.1.1.11 | AKR7A2 or AKR7A3 | -
D-arabinitol 4-dehydrogenase | alpha-(1,2-dihydroxyethyl)-1,2,3,4-tetrahydro-7-hydroxy-9-methoxy-3,4-dioxocyclopenta[c][1]benzopyran-6-acetaldehyde + 3 H+ → 6-[2,3-dihydroxy-1-(hydroxymethyl)propyl]-1,2-dihydro-7-hydroxy-9-methoxy-cyclopenta[c][1]benzopyran-3,4-dione | cytosol | 1.1.1.11 | AKR7A2 or AKR7A3 | -
trichloroethene, NADPH:oxygen oxidoreductase (RH-hydroxylating or -epoxidizing) | H+ + NADPH + O2 + trichloroethene → H2O + NADP+ + TAG epoxide | cytosol | 1.14.14.1 | CYP3A43 or CYP3A5 or CYP2C18 or CYP1B1 or CYP2C9 or CYP2C8 or CYP1A1 or CYP3A4 or CYP3A7 or CYP2C19 | -
TAG epoxide to dichloroacetyl chloride conversion | TAG epoxide → dichloroacetyl chloride | cytosol | - | - | -
dichloroacetyl chloride hydroxylation | dichloroacetyl chloride + 2 NADPH + O2 → chloride + dichloroacetate + H2O + 2 NADP+ | cytosol | - | - | -
trichloroethene, NADPH:oxygen oxidoreductase (RH-hydroxylating or -epoxidizing) | H+ + NADPH + O2 + trichloroethene → chloral + H2O + NADP+ | cytosol | 1.14.14.1 | CYP3A43 or CYP3A5 or CYP2C18 or CYP1B1 or CYP2C9 or CYP2C8 or CYP1A1 or CYP3A4 or CYP3A7 or CYP2C19 | -
chloral hydrolysis | chloral + H2O → chloral hydrate | cytosol | - | - | -
Chloral:NAD(P)+ oxidoreductase | chloral hydrate + NAD+ → 2 H+ + NADH + trichloroacetate | cytosol | 1.2.1.5 | ALDH3B1 or ALDH3A1 or ALDH3B2 or ALDH1A3 | -
trichloroacetate reduction | NADPH + trichloroacetate → chloride + dichloroacetate + NADP+ | cytosol | - | - | -
trichloroethanol:NAD+ oxidoreductase | chloral hydrate + H+ + NADH → H2O + NAD+ + trichloroethanol | cytosol | 1.1.1.1 | ADH6 or ADH1A or ADH7 or ADH5 or ADH4 or ADH1C | -
trichloroethanol, NADPH:oxygen oxidoreductase (RH-hydroxylating or -epoxidizing) | H+ + 2 NADPH + 2 O2 + trichloroethanol → 3 H2O + 2 NADP+ + trichloroacetate | cytosol | 1.14.14.1 | CYP3A43 or CYP3A5 or CYP2C18 or CYP1B1 or CYP2C9 or CYP2C8 or CYP1A1 or CYP3A4 or CYP3A7 or CYP2C19 | -
UDP-glucuronate beta-D-glucuronosyltransferase | trichloroethanol + UDP-glucuronate → H+ + trichloroethanol glucuronide + UDP | cytosol | 2.4.1.17 | UGT2B10 or UGT2A3 or UGT2B28 or UGT3A1 or UGT2B4 or UGT1A6 or UGT3A2 or UGT2B7 or UGT2A1 or UGT2B15 or UGT2B17 or UGT2B11 or UGT1A5 or UGT1A9 or UGT1A1 or UGT1A8 or UGT1A10 or UGT1A3 or UGT1A7 or UGT1A4 | -
bromobenzene, NADPH:oxygen oxidoreductase (RH-hydroxylating or -epoxidizing) | bromobenzene + H+ + NADPH + O2 → bromobenzene-3,4-oxide + H2O + NADP+ | cytosol | 1.14.14.1 | CYP3A43 or CYP3A5 or CYP2C18 or CYP1B1 or CYP2C9 or CYP2C8 or CYP1A1 or CYP3A4 or CYP3A7 or CYP2C19 | -
bromobenzene-3,4-oxide hydrolase | bromobenzene-3,4-oxide + H2O → bromobenzene-3,4-dihydrodiol | cytosol | 3.3.2.9 | EPHX1 | -
bromobenzene-3,4-dihydrodiol to 4-bromocatechol conversion | bromobenzene-3,4-dihydrodiol → 4-bromocatechol + 2 H+ | cytosol | - | - | -
4-bromocatechol to 4-bromo-3,5-cyclohexadiene-1,2-dione conversion | 4-bromocatechol → 4-bromo-3,5-cyclohexadiene-1,2-dione + 2 H+ | cytosol | - | - | -
bromobenzene-3,4-oxide to 4-bromophenol conversion | bromobenzene-3,4-oxide → 4-bromophenol | cytosol | - | - | 6144485
4-bromophenol, NADPH:oxygen oxidoreductase (RH-hydroxylating or -epoxidizing) | 4-bromophenol + H+ + NADPH + O2 → 4-bromophenol-2,3-epoxide + H2O + NADP+ | cytosol | 1.14.14.1 | CYP2E1 | -
4-bromophenol-2,3-epoxide to 4-bromocatechol conversion | 4-bromophenol-2,3-epoxide → 4-bromocatechol | cytosol | - | - | 6145555
bromobenzene, NADPH:oxygen oxidoreductase (RH-hydroxylating or -epoxidizing) | bromobenzene + H+ + NADPH + O2 ⇌ bromobenzene-2,3-oxide + H2O + NADP+ | cytosol | 1.14.14.1 | CYP3A43 or CYP3A5 or CYP2C18 or CYP1B1 or CYP2C9 or CYP2C8 or CYP1A1 or CYP3A4 or CYP3A7 or CYP2C19 | -
2-bromophenol to bromobenzene-2,3-oxide conversion | 2-bromophenol ⇌ bromobenzene-2,3-oxide | cytosol | - | - | -
bromobenzene-2,3-oxide hydrolase | bromobenzene-2,3-oxide + H2O → bromobenzene-2,3-dihydrodiol | cytosol | 3.3.2.9 | EPHX1 | -
unspecific monooxygenase (7,12-dimethylbenz[a]anthracene) | 7,12-dimethylbenz[a]anthracene + H+ + NADPH + O2 → 7-hydroxymethyl-12-methylbenz[a]anthracene + H2O + NADP+ | cytosol | 1.14.14.1 | CYP3A43 or CYP3A5 or CYP1B1 or CYP2C9 or CYP2C8 or CYP1A1 or CYP3A4 or CYP3A7 or CYP2C19 | -
sulfotransferase | 7-hydroxymethyl-12-methylbenz[a]anthracene + PAPS → 7-hydroxymethyl-12-methylbenz[a]anthracene sulfate + PAP | cytosol | 2.8.2.14 | SULT2A1 | -
unspecific monooxygenase (7,12-dimethylbenz[a]anthracene) | 7,12-dimethylbenz[a]anthracene + H+ + NADPH + O2 → 7,12-dimethylbenz[a]anthracene 5,6-oxide + H2O + NADP+ | cytosol | 1.14.14.1 | CYP3A43 or CYP3A5 or CYP2C18 or CYP1B1 or CYP2C9 or CYP2C8 or CYP1A1 or CYP3A4 or CYP3A7 or CYP2C19 | -
microsomal epoxide hydrolase | 7,12-dimethylbenz[a]anthracene 5,6-oxide + H2O → trans-5,6-dihydro-5,6-dihydroxy-7,12-dimethylbenz[a]anthracene | cytosol | 3.3.2.9 | EPHX1 | -
carbonyl reductase | 4-(n-nitrosomethylamino)-1-(3-pyridyl)-1-butanone + H+ + NADPH → 4-(methylnitrosamino)-1-(3-pyridyl)-1-butanol + NADP+ | cytosol | 1.1.1.146, 1.1.1.184, 1.3.1.20 | DHDH or AKR1C2 or CBR1 or CBR3 or AKR1C1 or AKR1C3 or AKR1C4 | -
cytochrome P450 (4-(methylnitrosamino)-1-(3-pyridyl)-1-butanol) | 4-(methylnitrosamino)-1-(3-pyridyl)-1-butanol + H+ + NADPH + O2 → 1-(methylnitrosoamino)-4-(3-pyridinyl)-1,4-butanediol + H2O + NADP+ | cytosol | 1.14.14.1 | CYP2A13 | -
1-(methylnitrosoamino)-4-(3... to 5-(3-pyridyl)-2-hydroxytetrahyd... conversion | 1-(methylnitrosoamino)-4-(3-pyridinyl)-1,4-butanediol → 5-(3-pyridyl)-2-hydroxytetrahydrofuran + N-nitrosomethanamine | cytosol | - | - | -
5-(3-pyridyl)-2-hydroxytetrahydrofuran hydroxylation | 5-(3-pyridyl)-2-hydroxytetrahydrofuran + NADPH + O2 → gamma-hydroxy-3-pyridinebutanoate + H2O + NADP+ | cytosol | - | - | -
cytochrome P450 (4-(methylnitrosamino)-1-(3-pyridyl)-1-butanol) | 4-(methylnitrosamino)-1-(3-pyridyl)-1-butanol + H+ + NADPH + O2 → alpha-[3-[(hydroxymethyl)nitrosoamino]propyl]-3-pyridinemethanol + H2O + NADP+ | cytosol | 1.14.14.1 | CYP2A13 | -
alpha-[3-[(hydroxymethyl)nitros... to alpha-[3-(nitrosoamino)propyl]... conversion | alpha-[3-[(hydroxymethyl)nitrosoamino]propyl]-3-pyridinemethanol → alpha-[3-(nitrosoamino)propyl]-3-pyridinemethanol + formaldehyde | cytosol | - | - | -
alpha-[3-(nitrosoamino)propyl]... to 1-(3-pyridinyl)-1,4-butanediol conversion | alpha-[3-(nitrosoamino)propyl]-3-pyridinemethanol → 1-(3-pyridinyl)-1,4-butanediol + nitrogen | cytosol | - | - | -
1-(3-pyridinyl)-1,4-butanediol hydroxylation | 1-(3-pyridinyl)-1,4-butanediol + NADPH + O2 → gamma-hydroxy-3-pyridinebutanoate + 2 H+ + H2O + NADP+ | cytosol | - | - | -
glucuronosyltransferase (4-(methylnitrosamino)-1-(3-pyridyl)-1-butanol) | 4-(methylnitrosamino)-1-(3-pyridyl)-1-butanol + UDP-glucuronate → 4-(methylnitrosamino)-1-(3-pyridyl)-1-butanol glucuronide + UDP | cytosol | 2.4.1.17 | UGT2B10 or UGT2A3 or UGT2B28 or UGT3A1 or UGT2B4 or UGT1A6 or UGT3A2 or UGT2B7 or UGT2A1 or UGT2B15 or UGT2B17 or UGT2B11 or UGT1A5 or UGT1A9 or UGT1A1 or UGT1A8 or UGT1A10 or UGT1A3 or UGT1A7 or UGT1A4 | -
glucuronosyltransferase (4-(methylnitrosamino)-1-(3-pyridyl)-1-butanol) | 4-(methylnitrosamino)-1-(3-pyridyl)-1-butanol + UDP-glucuronate → NNAL-N-glucuronide + UDP | cytosol | 2.4.1.17 | UGT2B10 or UGT2A3 or UGT2B28 or UGT3A1 or UGT2B4 or UGT1A6 or UGT3A2 or UGT2B7 or UGT2A1 or UGT2B15 or UGT2B17 or UGT2B11 or UGT1A5 or UGT1A9 or UGT1A1 or UGT1A8 or UGT1A10 or UGT1A3 or UGT1A7 or UGT1A4 | -
4-(methylnitrosamino)-1-(3-pyridyl)-1-butanol hydroxylation | 4-(methylnitrosamino)-1-(3-pyridyl)-1-butanol + H+ + NADPH + O2 → 4-(methylnitrosamino)-1-(3-pyridyl-N-oxide)-1-butanol + H2O + NADP+ | cytosol | - | - | -
unspecific monooxygenase (4-(n-nitrosomethylamino)-1-(3-pyridyl)-1-butanone) | 4-(n-nitrosomethylamino)-1-(3-pyridyl)-1-butanone + H+ + NADPH + O2 → 4-[(hydroxymethyl)nitrosoamino]-1-(3-pyridinyl)-1-butanone + H2O + NADP+ | cytosol | 1.14.14.1 | CYP3A43 or CYP3A5 or CYP2C18 or CYP1B1 or CYP2C9 or CYP2C8 or CYP1A1 or CYP3A4 or CYP3A7 or CYP2C19 | -
4-[(hydroxymethyl)nitrosoamino]... to 4-(nitrosoamino)-1-(3... conversion | 4-[(hydroxymethyl)nitrosoamino]-1-(3-pyridinyl)-1-butanone → 4-(nitrosoamino)-1-(3-pyridinyl)-1-butanone + formaldehyde | cytosol | - | - | -
4-(nitrosoamino)-1-(3... to 4-hydroxy-1-(3-pyridinyl)-1... conversion | 4-(nitrosoamino)-1-(3-pyridinyl)-1-butanone → 4-hydroxy-1-(3-pyridinyl)-1-butanone + nitrogen | cytosol | - | - | -
4-hydroxy-1-(3-pyridinyl)-1-butanone hydroxylation | 4-hydroxy-1-(3-pyridinyl)-1-butanone + NADPH + O2 → 3-succinoylpyridine + H+ + H2O + NADP+ | cytosol | - | - | -
unspecific monooxygenase (4-(n-nitrosomethylamino)-1-(3-pyridyl)-1-butanone) | 4-(n-nitrosomethylamino)-1-(3-pyridyl)-1-butanone + H+ + NADPH + O2 → 4-hydroxy-4-(methylnitrosoamino)-1-(3-pyridinyl)-1-butanone + H2O + NADP+ | cytosol | 1.14.14.1 | CYP2D6 or CYP2E1 or CYP2A13 or CYP2A7 or CYP2A6 | -
4-hydroxy-4-(methylnitrosoamino... to 4-oxo-1-(3-pyridyl)-1-butanone conversion | 4-hydroxy-4-(methylnitrosoamino)-1-(3-pyridinyl)-1-butanone → 4-oxo-1-(3-pyridyl)-1-butanone + N-nitrosomethanamine | cytosol | - | - | -
4-oxo-1-(3-pyridyl)-1-butanone hydroxylation | 4-oxo-1-(3-pyridyl)-1-butanone + H+ + NADPH + O2 → 3-succinoylpyridine + H2O + NADP+ | cytosol | - | - | -
4-(n-nitrosomethylamino)-1-(3-pyridyl)-1-butanone hydroxylation | 4-(n-nitrosomethylamino)-1-(3-pyridyl)-1-butanone + H+ + NADPH + O2 → 4-(methylnitrosamino)-1-(1-oxido-3-pyridinyl)-1-butanone + H2O + NADP+ | cytosol | - | - | -
cytochrome P450 (1-nitronaphthalene) | 1-nitronaphthalene + 2 H+ + NADPH + O2 → 1-nitronaphthalene-5,6-oxide + H2O + NADP+ | cytosol | 1.14.14.1 | CYP3A43 or CYP3A5 or CYP2C18 or CYP1B1 or CYP2C9 or CYP2C8 or CYP1A1 or CYP3A4 or CYP3A7 or CYP2C19 | -
1-nitronaphthalene-5,6-oxide hydrolase | 1-nitronaphthalene-5,6-oxide + H2O → 1-nitro-5,6-dihydroxy-dihydronaphthalene | cytosol | 3.3.2.9 | EPHX1 | -
cytochrome P450 (1-nitronaphthalene) | 1-nitronaphthalene + 2 H+ + NADPH + O2 → 1-nitronaphthalene-7,8-oxide + H2O + NADP+ | cytosol | 1.14.14.1 | CYP3A43 or CYP3A5 or CYP2C18 or CYP1B1 or CYP2C9 or CYP2C8 or CYP1A1 or CYP3A4 or CYP3A7 or CYP2C19 | -
1-nitronaphthalene to 1-nitrosonaphthalene conversion | 1-nitronaphthalene + 3 H+ → 1-nitrosonaphthalene + H2O | cytosol | - | - | -
1-nitrosonaphthalene to N-hydroxy-1-aminonaphthalene conversion | 1-nitrosonaphthalene + 2 H+ → N-hydroxy-1-aminonaphthalene | cytosol | - | - | -
N-hydroxy-1-aminonaphthalene to 1-naphthylamine conversion | 2 H+ + N-hydroxy-1-aminonaphthalene → 1-naphthylamine + H2O | cytosol | - | - | -
cytochrome P450 (1,1-dichloroethylene) | 1,1-dichloroethylene + H+ + NADPH + O2 → 2,2-dichloroacetaldehyde + H2O + NADP+ | cytosol | 1.14.14.1 | CYP3A43 or CYP3A5 or CYP2C18 or CYP1B1 or CYP2C9 or CYP2C8 or CYP1A1 or CYP3A4 or CYP3A7 or CYP2C19 | -
2,2-dichloroacetaldehyde hydrolysis | 2,2-dichloroacetaldehyde + H2O → 2,2-dichloro-1,1-ethanediol | cytosol | - | - | -
cytochrome P450 (1,1-dichloroethylene) | 1,1-dichloroethylene + H+ + NADPH + O2 → 1,1-dichloroethylene epoxide + H2O + NADP+ | cytosol | 1.14.14.1 | CYP3A43 or CYP3A5 or CYP2C18 or CYP1B1 or CYP2C9 or CYP2C8 or CYP1A1 or CYP3A4 or CYP3A7 or CYP2C19 | -
cytochrome P450 (1,1-dichloroethylene) | 1,1-dichloroethylene + H+ + NADPH + O2 → chloroacetyl chloride + H2O + NADP+ | cytosol | 1.14.14.1 | CYP3A43 or CYP3A5 or CYP1B1 or CYP2C9 or CYP2C8 or CYP1A1 or CYP3A4 or CYP3A7 or CYP2C19 | -
chloroacetyl chloride hydrolysis | chloroacetyl chloride + H2O → chloride + chloroacetic acid + 2 H+ | cytosol | - | - | -
1,2-dibromoethane,NADPH:oxygen oxidoreductase (RH-hydroxylating or -epoxidizing) | 1,2-dibromoethane + NADPH + O2 → 2-bromoacetaldehyde + H2O + bromide + NADP+ | cytosol | 1.14.14.1 | CYP2E1 | -
aryl sulfotransferase (PAPS) | PAPS + PNP → 4-nitrophenyl-sulfate + H+ + PAP | cytosol | 2.8.2.1 | SULT1A1 or SULT1A2 or SULT1A4 or SULT1A3 | -
cytochrome P450 (debrisoquin) | debrisoquin + H+ + NADPH + O2 → 4-hydroxy-debrisoquine + H2O + NADP+ | cytosol | 1.14.13.- | CYP2C9 or CYP2C19 | -
cytochrome P450 (PNP) | H+ + NADPH + O2 + PNP → 4-nitrocatechol + H2O + NADP+ | cytosol | 1.14.13.- | CYP2E1 or CYP3A4 | 9348445
alkane 1-monooxygenase (lauric acid) | H+ + lauric acid + NADPH + O2 → 12-hydroxydodecanoic acid + H2O + NADP+ | cytosol | 1.14.15.3 | CYP4A22 or CYP4A11 | -
alkane 1-monooxygenase (myristic acid) | H+ + myristic acid + NADPH + O2 → 14-hydroxytetradecanoic acid + H2O + NADP+ | cytosol | 1.14.15.3 | CYP4A22 or CYP4A11 | -
Hexadecanoic acid:fatty acid omega-hydroxylase | H+ + NADPH + O2 + palmitate → 16-hydroxyhexadecanoic acid + H2O + NADP+ | cytosol | 1.14.15.3 | CYP4A22 or CYP4A11 or CYP4V2 | 19661213
unspecific monooxygenase (coumarin) | coumarin + H+ + NADPH + O2 → H2O + NADP+ + umbelliferone | cytosol | 1.14.14.1 | CYP2A13 or CYP2A7 or CYP2A6 | -
cytochrome P450 (antipyrine) | antipyrine + H+ + NADPH + 0.5 O2 → edaravone + methanol + NADP+ | cytosol | 1.14.14.1 | CYP2C18 | -
cytochrome P450 (omeprazole) | H+ + NADPH + O2 + omeprazole → 5-hydroxy-omeprazole + H2O + NADP+ | cytosol | 1.14.13.- | CYP2C19 | -
cytochrome P450 (paclitaxel) | H+ + NADPH + O2 + paclitaxel → 6-hydroxypaclitaxel + H2O + NADP+ | cytosol | 1.14.14.1 | CYP2C8 | -
cytochrome P450 (tolbutamide) | H+ + NADPH + O2 + tolbutamide → 4-hydroxy-tolbutamide + H2O + NADP+ | cytosol | 1.14.13.- | CYP2C9 | -
cytochrome P450 (nifedipine) | H+ + NADPH + nifedipine + O2 → H2O + hydroxy-nifedipine + NADP+ | cytosol | 1.14.13.32 | CYP3A4 | -
cytochrome P450 (ebastine) | ebastine + H+ + NADPH + O2 → H2O + hydroxylated-ebastine + NADP+ | endoplasmic reticulum | 1.14.14.1 | CYP4F12 | -
(R)-limonene 6-monooxygenase (limonene) | H+ + limonene + NADPH + O2 → (-)-trans-carveol + H2O + NADP+ | cytosol | 1.14.14.53 | CYP2C9 or CYP2C19 | -
cytochrome P450 (limonene) | H+ + limonene + NADPH + O2 → H2O + NADP+ + perillyl alcohol | cytosol | 1.14.14.- | CYP2C9 or CYP2C19 | -
cytochrome P450 ((+)-alpha-pinene) | (+)-alpha-pinene + H+ + NADPH + O2 → alpha-pinene-oxide + H2O + NADP+ | cytosol | 1.14.14.- | CYP2C9 or CYP2C19 | -
4-nitrophenyl phosphate phosphohydrolase | 4-nitrophenyl-phosphate + H2O → Pi + PNP | extracellular | 3.1.3.1, 3.1.3.2, 3.1.3.41 | ACP3 or ACP5 or ACP2 or ACP4 or PXYLP1 or ALPL or ACP6 or ALPP or ALPG or ALPI | 11797369, 1730777, 388794
Boundary reactions, extracellular, leaves the system: lovastatin-hydroxyacid form; pitavastatin-M13.